# Metabolic pathways - Ruminococcus bicirculans (ex Wegman et al. 2014) (part 1 of 4)
KEGG pathway rus01100
Organism: Ruminococcus bicirculans (ex Wegman et al. 2014) (Prokaryotes > Bacteria > Clostridia > Ruminococcus)
Derived from the reference map by orthology, which does not show that the pathway is active here.
Only part of this genome's gene assignments is listed here.
Class: Pathway map

[Fatty acid biosynthesis, elongation (module M00083, complete in this genome)]
Step 1: Acetyl-[acyl-carrier protein] + Malonyl-[acyl-carrier protein] <=> Acetoacetyl-[acp]. Acetyl-[acyl-carrier protein] + Malonyl-[acyl-carrier protein] <=> Acetoacetyl-[acp] + CO2 + Acyl-carrier protein (R04355, EC 2.3.1.179). Catalysed by 3-oxoacyl-[acyl-carrier-protein] synthase II: fabF (RBI_I01749).
Step 2: Acetoacetyl-[acp] <=> (3R)-3-Hydroxybutanoyl-[acyl-carrier protein]. (3R)-3-Hydroxybutanoyl-[acyl-carrier protein] + NADP+ <=> Acetoacetyl-[acp] + NADPH + H+ (R04533, EC 1.1.1.100). Catalysed by 3-oxoacyl-[acyl-carrier protein] reductase: fabG (RBI_I01750), RBI_II00350.
Step 3: (3R)-3-Hydroxybutanoyl-[acyl-carrier protein] <=> But-2-enoyl-[acyl-carrier protein]. (3R)-3-Hydroxybutanoyl-[acyl-carrier protein] <=> But-2-enoyl-[acyl-carrier protein] + H2O (R04428, EC 4.2.1.59). Catalysed by 3-hydroxyacyl-[acyl-carrier-protein] dehydratase: fabZ (RBI_I01747).
Step 4: But-2-enoyl-[acyl-carrier protein] <=> Butyryl-[acp]. Butyryl-[acp] + NAD+ <=> But-2-enoyl-[acyl-carrier protein] + NADH + H+ (R04429, EC 1.3.1.9). Catalysed by enoyl-[acyl-carrier protein] reductase II: RBI_I01751.
Step 5: Butyryl-[acp] + Malonyl-[acyl-carrier protein] <=> 3-Oxohexanoyl-[acp]. Butyryl-[acp] + Malonyl-[acyl-carrier protein] <=> 3-Oxohexanoyl-[acp] + CO2 + Acyl-carrier protein (R04952, EC 2.3.1.179). Catalysed by 3-oxoacyl-[acyl-carrier-protein] synthase II: fabF.
Step 6: 3-Oxohexanoyl-[acp] <=> (3R)-3-Hydroxyhexanoyl-[acyl-carrier protein]. (3R)-3-Hydroxyhexanoyl-[acyl-carrier protein] + NADP+ <=> 3-Oxohexanoyl-[acp] + NADPH + H+ (R04953, EC 1.1.1.100). Catalysed by 3-oxoacyl-[acyl-carrier protein] reductase: fabG, RBI_II00350.
Step 7: (3R)-3-Hydroxyhexanoyl-[acyl-carrier protein] <=> trans-Hex-2-enoyl-[acp]. (3R)-3-Hydroxyhexanoyl-[acyl-carrier protein] <=> trans-Hex-2-enoyl-[acp] + H2O (R04954, EC 4.2.1.59). Catalysed by 3-hydroxyacyl-[acyl-carrier-protein] dehydratase: fabZ.
Step 8: trans-Hex-2-enoyl-[acp] <=> Hexanoyl-[acp]. Hexanoyl-[acp] + NAD+ <=> trans-Hex-2-enoyl-[acp] + NADH + H+ (R04955, EC 1.3.1.9). Catalysed by enoyl-[acyl-carrier protein] reductase II: RBI_I01751.
Step 9: Hexanoyl-[acp] + Malonyl-[acyl-carrier protein] <=> 3-Oxooctanoyl-[acp]. Hexanoyl-[acp] + Malonyl-[acyl-carrier protein] <=> 3-Oxooctanoyl-[acp] + CO2 + Acyl-carrier protein (R04957, EC 2.3.1.179). Catalysed by 3-oxoacyl-[acyl-carrier-protein] synthase II: fabF.
Step 10: 3-Oxooctanoyl-[acp] <=> (3R)-3-Hydroxyoctanoyl-[acyl-carrier protein]. (3R)-3-Hydroxyoctanoyl-[acyl-carrier protein] + NADP+ <=> 3-Oxooctanoyl-[acp] + NADPH + H+ (R04536, EC 1.1.1.100). Catalysed by 3-oxoacyl-[acyl-carrier protein] reductase: fabG, RBI_II00350.
Step 11: (3R)-3-Hydroxyoctanoyl-[acyl-carrier protein] <=> trans-Oct-2-enoyl-[acp]. (3R)-3-Hydroxyoctanoyl-[acyl-carrier protein] <=> trans-Oct-2-enoyl-[acp] + H2O (R04537, EC 4.2.1.59). Catalysed by 3-hydroxyacyl-[acyl-carrier-protein] dehydratase: fabZ.
Step 12: trans-Oct-2-enoyl-[acp] <=> Octanoyl-[acp]. Octanoyl-[acp] + NAD+ <=> trans-Oct-2-enoyl-[acp] + NADH + H+ (R04958, EC 1.3.1.9). Catalysed by enoyl-[acyl-carrier protein] reductase II: RBI_I01751.
Step 13: Octanoyl-[acp] + Malonyl-[acyl-carrier protein] <=> 3-Oxodecanoyl-[acp]. Octanoyl-[acp] + Malonyl-[acyl-carrier protein] <=> 3-Oxodecanoyl-[acp] + CO2 + Acyl-carrier protein (R04960, EC 2.3.1.179). Catalysed by 3-oxoacyl-[acyl-carrier-protein] synthase II: fabF.
Step 14: 3-Oxodecanoyl-[acp] <=> (3R)-3-Hydroxydecanoyl-[acyl-carrier protein]. (3R)-3-Hydroxydecanoyl-[acyl-carrier protein] + NADP+ <=> 3-Oxodecanoyl-[acp] + NADPH (R04534, EC 1.1.1.100). Catalysed by 3-oxoacyl-[acyl-carrier protein] reductase: fabG, RBI_II00350.
Step 15: (3R)-3-Hydroxydecanoyl-[acyl-carrier protein] <=> trans-Dec-2-enoyl-[acp]. (3R)-3-Hydroxydecanoyl-[acyl-carrier protein] <=> trans-Dec-2-enoyl-[acp] + H2O (R04535, EC 4.2.1.59). Catalysed by 3-hydroxyacyl-[acyl-carrier-protein] dehydratase: fabZ.
Step 16: trans-Dec-2-enoyl-[acp] <=> Decanoyl-[acp]. Decanoyl-[acp] + NAD+ <=> trans-Dec-2-enoyl-[acp] + NADH + H+ (R04961, EC 1.3.1.9). Catalysed by enoyl-[acyl-carrier protein] reductase II: RBI_I01751.
Step 17: Decanoyl-[acp] + Malonyl-[acyl-carrier protein] <=> 3-Oxododecanoyl-[acp]. Decanoyl-[acp] + Malonyl-[acyl-carrier protein] <=> 3-Oxododecanoyl-[acp] + CO2 + Acyl-carrier protein (R04963, EC 2.3.1.179). Catalysed by 3-oxoacyl-[acyl-carrier-protein] synthase II: fabF.
Step 18: 3-Oxododecanoyl-[acp] <=> (3R)-3-Hydroxydodecanoyl-[acyl-carrier protein]. (3R)-3-Hydroxydodecanoyl-[acyl-carrier protein] + NADP+ <=> 3-Oxododecanoyl-[acp] + NADPH + H+ (R04964, EC 1.1.1.100). Catalysed by 3-oxoacyl-[acyl-carrier protein] reductase: fabG, RBI_II00350.
Step 19: (3R)-3-Hydroxydodecanoyl-[acyl-carrier protein] <=> trans-Dodec-2-enoyl-[acp]. (3R)-3-Hydroxydodecanoyl-[acyl-carrier protein] <=> trans-Dodec-2-enoyl-[acp] + H2O (R04965, EC 4.2.1.59). Catalysed by 3-hydroxyacyl-[acyl-carrier-protein] dehydratase: fabZ.
Step 20: trans-Dodec-2-enoyl-[acp] <=> Dodecanoyl-[acyl-carrier protein]. Dodecanoyl-[acyl-carrier protein] + NAD+ <=> trans-Dodec-2-enoyl-[acp] + NADH + H+ (R04724, EC 1.3.1.9). Catalysed by enoyl-[acyl-carrier protein] reductase II: RBI_I01751.
Step 21: Dodecanoyl-[acyl-carrier protein] + Malonyl-[acyl-carrier protein] <=> 3-Oxotetradecanoyl-[acp]. Dodecanoyl-[acyl-carrier protein] + Malonyl-[acyl-carrier protein] <=> 3-Oxotetradecanoyl-[acp] + CO2 + Acyl-carrier protein (R04726, EC 2.3.1.179). Catalysed by 3-oxoacyl-[acyl-carrier-protein] synthase II: fabF.
Step 22: 3-Oxotetradecanoyl-[acp] <=> (3R)-3-Hydroxytetradecanoyl-[acyl-carrier protein]. (3R)-3-Hydroxytetradecanoyl-[acyl-carrier protein] + NADP+ <=> 3-Oxotetradecanoyl-[acp] + NADPH + H+ (R04566, EC 1.1.1.100). Catalysed by 3-oxoacyl-[acyl-carrier protein] reductase: fabG, RBI_II00350.
Step 23: (3R)-3-Hydroxytetradecanoyl-[acyl-carrier protein] <=> trans-Tetradec-2-enoyl-[acp]. (3R)-3-Hydroxytetradecanoyl-[acyl-carrier protein] <=> trans-Tetradec-2-enoyl-[acp] + H2O (R04568, EC 4.2.1.59). Catalysed by 3-hydroxyacyl-[acyl-carrier-protein] dehydratase: fabZ.
Step 24: trans-Tetradec-2-enoyl-[acp] <=> Tetradecanoyl-[acp]. Tetradecanoyl-[acp] + NAD+ <=> trans-Tetradec-2-enoyl-[acp] + NADH + H+ (R04966, EC 1.3.1.9). Catalysed by enoyl-[acyl-carrier protein] reductase II: RBI_I01751.
Step 25: Tetradecanoyl-[acp] + Malonyl-[acyl-carrier protein] <=> 3-Oxohexadecanoyl-[acp]. Tetradecanoyl-[acp] + Malonyl-[acyl-carrier protein] <=> 3-Oxohexadecanoyl-[acp] + CO2 + Acyl-carrier protein (R04968, EC 2.3.1.179). Catalysed by 3-oxoacyl-[acyl-carrier-protein] synthase II: fabF.
Step 26: 3-Oxohexadecanoyl-[acp] <=> (3R)-3-Hydroxypalmitoyl-[acyl-carrier protein]. (3R)-3-Hydroxypalmitoyl-[acyl-carrier protein] + NADP+ <=> 3-Oxohexadecanoyl-[acp] + NADPH + H+ (R04543, EC 1.1.1.100). Catalysed by 3-oxoacyl-[acyl-carrier protein] reductase: fabG, RBI_II00350.
Step 27: (3R)-3-Hydroxypalmitoyl-[acyl-carrier protein] <=> trans-Hexadec-2-enoyl-[acp]. (3R)-3-Hydroxypalmitoyl-[acyl-carrier protein] <=> trans-Hexadec-2-enoyl-[acp] + H2O (R04544, EC 4.2.1.59). Catalysed by 3-hydroxyacyl-[acyl-carrier-protein] dehydratase: fabZ.
Step 28: trans-Hexadec-2-enoyl-[acp] <=> Hexadecanoyl-[acp]. Hexadecanoyl-[acp] + NAD+ <=> trans-Hexadec-2-enoyl-[acp] + NADH + H+ (R04969, EC 1.3.1.9). Catalysed by enoyl-[acyl-carrier protein] reductase II: RBI_I01751.

[Valine/isoleucine biosynthesis, pyruvate => valine / 2-oxobutanoate => isoleucine (module M00019, complete in this genome)]
Step 1: Pyruvate <=> (S)-2-Acetolactate. (S)-2-Acetolactate + CO2 <=> 2 Pyruvate (R00226, EC 2.2.1.6). Catalysed by acetolactate synthase I/II/III large subunit: ilvB (RBI_I00564), ilvI (RBI_II00495); acetolactate synthase I/III small subunit: ilvH (RBI_II00496).
Step 2: (S)-2-Acetolactate <=> 3-Hydroxy-3-methyl-2-oxobutanoic acid (R05071, EC 1.1.1.86). Catalysed by ketol-acid reductoisomerase: ilvC (RBI_II00497).
Step 3: 3-Hydroxy-3-methyl-2-oxobutanoic acid => (R)-2,3-Dihydroxy-3-methylbutanoate. (R)-2,3-Dihydroxy-3-methylbutanoate + NADP+ <=> 3-Hydroxy-3-methyl-2-oxobutanoic acid + NADPH + H+ (R04440, EC 1.1.1.86). Catalysed by ketol-acid reductoisomerase: ilvC.
* Alternative to steps 2-3: (S)-2-Acetolactate => (R)-2,3-Dihydroxy-3-methylbutanoate. (R)-2,3-Dihydroxy-3-methylbutanoate + NADP+ <=> (S)-2-Acetolactate + NADPH + H+ (R04439, EC 1.1.1.86). Catalysed by ketol-acid reductoisomerase: ilvC.
Step 4: (R)-2,3-Dihydroxy-3-methylbutanoate <=> 3-Methyl-2-oxobutanoic acid. (R)-2,3-Dihydroxy-3-methylbutanoate <=> 3-Methyl-2-oxobutanoic acid + H2O (R04441, EC 4.2.1.9). Catalysed by dihydroxy-acid dehydratase: ilvD (RBI_I00684).
Step 5: 3-Methyl-2-oxobutanoic acid <=> L-Valine. L-Valine + 2-Oxoglutarate <=> 3-Methyl-2-oxobutanoic acid + L-Glutamate (R01214, EC 2.6.1.42). Catalysed by branched-chain amino acid aminotransferase: ilvE (RBI_I01462).
Step 6: New starting compound: 2-Oxobutanoate <=> (S)-2-Aceto-2-hydroxybutanoate. Pyruvate + 2-Oxobutanoate <=> (S)-2-Aceto-2-hydroxybutanoate + CO2 (R08648, EC 2.2.1.6). Catalysed by acetolactate synthase I/II/III large subunit: ilvB, ilvI; acetolactate synthase I/III small subunit: ilvH.
Step 7: (S)-2-Aceto-2-hydroxybutanoate <=> (R)-3-Hydroxy-3-methyl-2-oxopentanoate (R05069, EC 1.1.1.86). Catalysed by ketol-acid reductoisomerase: ilvC.
Step 8: (R)-3-Hydroxy-3-methyl-2-oxopentanoate => (R)-2,3-Dihydroxy-3-methylpentanoate. (R)-2,3-Dihydroxy-3-methylpentanoate + NADP+ <=> (R)-3-Hydroxy-3-methyl-2-oxopentanoate + NADPH + H+ (R05068, EC 1.1.1.86). Catalysed by ketol-acid reductoisomerase: ilvC.
Step 9: (R)-2,3-Dihydroxy-3-methylpentanoate <=> (S)-3-Methyl-2-oxopentanoic acid. (R)-2,3-Dihydroxy-3-methylpentanoate <=> (S)-3-Methyl-2-oxopentanoic acid + H2O (R05070, EC 4.2.1.9). Catalysed by dihydroxy-acid dehydratase: ilvD.
Step 10: (S)-3-Methyl-2-oxopentanoic acid <=> L-Isoleucine. L-Isoleucine + 2-Oxoglutarate <=> (S)-3-Methyl-2-oxopentanoic acid + L-Glutamate (R02199, EC 2.6.1.42). Catalysed by branched-chain amino acid aminotransferase: ilvE.

[Histidine biosynthesis, PRPP => histidine (module M00026, complete in this genome)]
Step 1: 5-Phospho-alpha-D-ribose 1-diphosphate <=> 1-(5-Phospho-D-ribosyl)-ATP. 1-(5-Phospho-D-ribosyl)-ATP + Diphosphate <=> ATP + 5-Phospho-alpha-D-ribose 1-diphosphate (R01071, EC 2.4.2.17). Catalysed by ATP phosphoribosyltransferase: hisG (RBI_II00043); ATP phosphoribosyltransferase regulatory subunit: hisZ (RBI_II00042).
Step 2: 1-(5-Phospho-D-ribosyl)-ATP <=> Phosphoribosyl-AMP. 1-(5-Phospho-D-ribosyl)-ATP + H2O <=> Phosphoribosyl-AMP + Diphosphate (R04035, EC 3.6.1.31). Catalysed by phosphoribosyl-ATP pyrophosphohydrolase: hisE (RBI_II00050).
Step 3: Phosphoribosyl-AMP <=> 5-(5-Phospho-D-ribosylaminoformimino)-1-(5-phosphoribosyl)-imidazole-4-carboxamide. Phosphoribosyl-AMP + H2O <=> 5-(5-Phospho-D-ribosylaminoformimino)-1-(5-phosphoribosyl)-imidazole-4-carboxamide (R04037, EC 3.5.4.19). Catalysed by phosphoribosyl-AMP cyclohydrolase: hisI (RBI_II00049).
Step 4: 5-(5-Phospho-D-ribosylaminoformimino)-1-(5-phosphoribosyl)-imidazole-4-carboxamide <=> N-(5'-Phospho-D-1'-ribulosylformimino)-5-amino-1-(5''-phospho-D-ribosyl)-4-imidazolecarboxamide (R04640, EC 5.3.1.16). Catalysed by phosphoribosylformimino-5-aminoimidazole carboxamide ribotide isomerase: hisA (RBI_I01389).
Step 5: N-(5'-Phospho-D-1'-ribulosylformimino)-5-amino-1-(5''-phospho-D-ribosyl)-4-imidazolecarboxamide <=> D-erythro-1-(Imidazol-4-yl)glycerol 3-phosphate. N-(5'-Phospho-D-1'-ribulosylformimino)-5-amino-1-(5''-phospho-D-ribosyl)-4-imidazolecarboxamide + L-Glutamine <=> D-erythro-1-(Imidazol-4-yl)glycerol 3-phosphate + 1-(5'-Phosphoribosyl)-5-amino-4-imidazolecarboxamide + L-Glutamate (R04558, EC 4.3.2.10). Catalysed by imidazole glycerol-phosphate synthase subunit HisF: hisF (RBI_II00047); imidazole glycerol-phosphate synthase subunit HisH: hisH (RBI_II00046).
Step 6: D-erythro-1-(Imidazol-4-yl)glycerol 3-phosphate <=> 3-(Imidazol-4-yl)-2-oxopropyl phosphate. D-erythro-1-(Imidazol-4-yl)glycerol 3-phosphate <=> 3-(Imidazol-4-yl)-2-oxopropyl phosphate + H2O (R03457, EC 4.2.1.19). Catalysed by imidazoleglycerol-phosphate dehydratase: hisB (RBI_II00045).
Step 7: 3-(Imidazol-4-yl)-2-oxopropyl phosphate <=> L-Histidinol phosphate. L-Histidinol phosphate + 2-Oxoglutarate <=> 3-(Imidazol-4-yl)-2-oxopropyl phosphate + L-Glutamate (R03243, EC 2.6.1.9). Catalysed by histidinol-phosphate aminotransferase: hisC (RBI_I00024).
Step 8: L-Histidinol phosphate <=> L-Histidinol. L-Histidinol phosphate + H2O <=> L-Histidinol + Orthophosphate (R03013, EC 3.1.3.15). Catalysed by histidinol-phosphatase (PHP family): RBI_I00721.
Step 9: L-Histidinol <=> L-Histidinal. L-Histidinol + NAD+ <=> L-Histidinal + NADH + H+ (R03012, EC 1.1.1.23). Catalysed by histidinol dehydrogenase: hisD (RBI_II00044).
Step 10: L-Histidinal <=> L-Histidine. L-Histidinal + H2O + NAD+ <=> L-Histidine + NADH + H+ (R01163, EC 1.1.1.23). Catalysed by histidinol dehydrogenase: hisD.

[Glycolysis (Embden-Meyerhof pathway), glucose => pyruvate (module M00001, complete in this genome)]
Step 1: alpha-D-Glucose <=> alpha-D-Glucose 6-phosphate. ATP + alpha-D-Glucose <=> ADP + alpha-D-Glucose 6-phosphate (R01786, EC 2.7.1.2). Catalysed by glucokinase: RBI_I00687.
Step 2: alpha-D-Glucose 6-phosphate <=> D-Fructose 6-phosphate (R13199, EC 5.3.1.9). Catalysed by glucose-6-phosphate isomerase: pgi (RBI_II00026).
Step 3: D-Fructose 6-phosphate <=> D-Fructose 1,6-bisphosphate. ATP + D-Fructose 6-phosphate <=> ADP + D-Fructose 1,6-bisphosphate (R00756, EC 2.7.1.11). Catalysed by 6-phosphofructokinase 1: pfkA1 (RBI_II00270); ATP-dependent phosphofructokinase / diphosphate-dependent phosphofructokinase: pfkA3 (RBI_I00423), pfkA2 (RBI_I00712).
Step 4: D-Fructose 1,6-bisphosphate <=> Glycerone phosphate + D-Glyceraldehyde 3-phosphate (R01068, EC 4.1.2.13). Catalysed by fructose-bisphosphate aldolase, class II: fba (RBI_I00879).
Step 5: Glycerone phosphate <=> D-Glyceraldehyde 3-phosphate. D-Glyceraldehyde 3-phosphate <=> Glycerone phosphate (R01015, EC 5.3.1.1). Catalysed by triosephosphate isomerase (TIM): tpiA (RBI_II00639).
Step 6: D-Glyceraldehyde 3-phosphate <=> 3-Phospho-D-glyceroyl phosphate. D-Glyceraldehyde 3-phosphate + Orthophosphate + NAD+ <=> 3-Phospho-D-glyceroyl phosphate + NADH + H+ (R01061, EC 1.2.1.12). Catalysed by glyceraldehyde 3-phosphate dehydrogenase (phosphorylating): gap (RBI_II00643).
Step 7: 3-Phospho-D-glyceroyl phosphate <=> 3-Phospho-D-glycerate. ATP + 3-Phospho-D-glycerate <=> ADP + 3-Phospho-D-glyceroyl phosphate (R01512, EC 2.7.2.3). Catalysed by phosphoglycerate kinase: pgk (RBI_II00637).
Step 8: 3-Phospho-D-glycerate <=> 2-Phospho-D-glycerate. 2-Phospho-D-glycerate <=> 3-Phospho-D-glycerate (R01518, EC 5.4.2.12). Catalysed by 2,3-bisphosphoglycerate-independent phosphoglycerate mutase: gpmI (RBI_II00641).
Step 9: 2-Phospho-D-glycerate <=> Phosphoenolpyruvate. 2-Phospho-D-glycerate <=> Phosphoenolpyruvate + H2O (R00658, EC 4.2.1.11). Catalysed by enolase 1/2/3: eno (RBI_I01135).
Step 10: Phosphoenolpyruvate <=> Pyruvate. ATP + Pyruvate <=> ADP + Phosphoenolpyruvate (R00200, EC 2.7.1.40). Catalysed by pyruvate kinase: pykF (RBI_II00008).

[Gluconeogenesis, oxaloacetate => fructose-6P (module M00003, complete in this genome)]
Step 1: Oxaloacetate <=> Phosphoenolpyruvate. ATP + Oxaloacetate <=> ADP + Phosphoenolpyruvate + CO2 (R00341, EC 4.1.1.49). Catalysed by phosphoenolpyruvate carboxykinase (ATP): pckA (RBI_II00479).
Step 2: Phosphoenolpyruvate <=> 2-Phospho-D-glycerate. Reaction R00658 (eno), as in step 9 of module M00001.
Step 3: 2-Phospho-D-glycerate <=> 3-Phospho-D-glycerate. Reaction R01518 (gpmI), as in step 8 of module M00001.
Step 4: 3-Phospho-D-glycerate <=> 3-Phospho-D-glyceroyl phosphate. Reaction R01512 (pgk), as in step 7 of module M00001.
Step 5: 3-Phospho-D-glyceroyl phosphate <=> D-Glyceraldehyde 3-phosphate. Reaction R01061 (gap), as in step 6 of module M00001.
Step 6: D-Glyceraldehyde 3-phosphate <=> Glycerone phosphate. Reaction R01015 (tpiA), as in step 5 of module M00001.
Step 7: Glycerone phosphate + D-Glyceraldehyde 3-phosphate <=> D-Fructose 1,6-bisphosphate. Reaction R01068 (fba), as in step 4 of module M00001.
Step 8: D-Fructose 1,6-bisphosphate <=> D-Fructose 6-phosphate. D-Fructose 1,6-bisphosphate + H2O <=> D-Fructose 6-phosphate + Orthophosphate (R00762, EC 3.1.3.11). Catalysed by fructose-1,6-bisphosphatase III: fbp (RBI_I01125).

[Citrate cycle, first carbon oxidation, oxaloacetate => 2-oxoglutarate (module M00010, complete in this genome)]
Step 1: Oxaloacetate + Acetyl-CoA <=> Citrate. Citrate + CoA <=> Acetyl-CoA + H2O + Oxaloacetate (R00351, EC 2.3.3.1). Catalysed by citrate synthase: RBI_II00109.
Step 2: Citrate <=> Isocitrate. Citrate <=> cis-Aconitate + H2O (R01325, EC 4.2.1.3). Catalysed by aconitate hydratase: citB (RBI_I01387). Then: Isocitrate <=> cis-Aconitate + H2O (R01900, EC 4.2.1.3). Catalysed by aconitate hydratase: citB. Alternatively: Citrate <=> Isocitrate (R01324, EC 4.2.1.3). Catalysed by aconitate hydratase: citB.
Step 3: Isocitrate <=> 2-Oxoglutarate. Isocitrate + NADP+ <=> Oxalosuccinate + NADPH + H+ (R01899, EC 1.1.1.42). Catalysed by isocitrate dehydrogenase: icd (RBI_I01385). Then: Oxalosuccinate <=> 2-Oxoglutarate + CO2 (R00268, EC 1.1.1.42). Catalysed by isocitrate dehydrogenase: icd. Alternatively: Isocitrate + NADP+ <=> 2-Oxoglutarate + CO2 + NADPH + H+ (R00267, EC 1.1.1.42). Catalysed by isocitrate dehydrogenase: icd.

[UDP-MurNAc biosynthesis, Fru-6P => UDP-MurNAc (module M00995, complete in this genome)]
Step 1: D-Fructose 6-phosphate <=> D-Glucosamine 6-phosphate. L-Glutamine + D-Fructose 6-phosphate <=> L-Glutamate + D-Glucosamine 6-phosphate (R00768, EC 2.6.1.16). Catalysed by glutamine---fructose-6-phosphate transaminase (isomerizing): glmS (RBI_I00614), glmS (RBI_I00999), RBI_I01519.
Step 2: D-Glucosamine 6-phosphate <=> alpha-D-Glucosamine 1-phosphate. alpha-D-Glucosamine 1-phosphate <=> D-Glucosamine 6-phosphate (R02060, EC 5.4.2.10). Catalysed by phosphoglucosamine mutase: glmM (RBI_II00625).
Step 3: alpha-D-Glucosamine 1-phosphate <=> N-Acetyl-alpha-D-glucosamine 1-phosphate. Acetyl-CoA + alpha-D-Glucosamine 1-phosphate <=> CoA + N-Acetyl-alpha-D-glucosamine 1-phosphate (R05332, EC 2.3.1.157). Catalysed by bifunctional UDP-N-acetylglucosamine pyrophosphorylase / glucosamine-1-phosphate N-acetyltransferase: glmU (RBI_I00131).
Step 4: N-Acetyl-alpha-D-glucosamine 1-phosphate <=> UDP-N-acetyl-alpha-D-glucosamine. UTP + N-Acetyl-alpha-D-glucosamine 1-phosphate <=> Diphosphate + UDP-N-acetyl-alpha-D-glucosamine (R00416, EC 2.7.7.23). Catalysed by bifunctional UDP-N-acetylglucosamine pyrophosphorylase / glucosamine-1-phosphate N-acetyltransferase: glmU.
Step 5: UDP-N-acetyl-alpha-D-glucosamine <=> UDP-N-acetyl-3-(1-carboxyvinyl)-D-glucosamine. Phosphoenolpyruvate + UDP-N-acetyl-alpha-D-glucosamine <=> UDP-N-acetyl-3-(1-carboxyvinyl)-D-glucosamine + Orthophosphate (R00660, EC 2.5.1.7). Catalysed by UDP-N-acetylglucosamine 1-carboxyvinyltransferase: murA (RBI_I00312), murA (RBI_II00619).
Step 6: UDP-N-acetyl-3-(1-carboxyvinyl)-D-glucosamine <=> UDP-N-acetylmuramate. UDP-N-acetylmuramate + NAD+ <=> UDP-N-acetyl-3-(1-carboxyvinyl)-D-glucosamine + NADH + H+ (R03191, EC 1.3.1.98). Catalysed by UDP-N-acetylmuramate dehydrogenase: murB (RBI_I01145). Alternatively: UDP-N-acetylmuramate + NADP+ <=> UDP-N-acetyl-3-(1-carboxyvinyl)-D-glucosamine + NADPH + H+ (R03192, EC 1.3.1.98). Catalysed by UDP-N-acetylmuramate dehydrogenase: murB.

[Tryptophan biosynthesis, chorismate => tryptophan (module M00023, complete in this genome)]
Step 1: Chorismate <=> Anthranilate. Chorismate + Ammonia <=> Anthranilate + Pyruvate + H2O (R00985, EC 4.1.3.27). Catalysed by anthranilate synthase component I: trpE (RBI_I01210); anthranilate synthase/phosphoribosyltransferase: trpGD (RBI_I01208). Alternatively: Chorismate + L-Glutamine <=> Anthranilate + Pyruvate + L-Glutamate (R00986, EC 4.1.3.27). Catalysed by anthranilate synthase component I: trpE; anthranilate synthase/phosphoribosyltransferase: trpGD.
Step 2: Anthranilate <=> N-(5-Phospho-D-ribosyl)anthranilate. N-(5-Phospho-D-ribosyl)anthranilate + Diphosphate <=> Anthranilate + 5-Phospho-alpha-D-ribose 1-diphosphate (R01073, EC 2.4.2.18). Catalysed by anthranilate synthase/phosphoribosyltransferase: trpGD.
Step 3: N-(5-Phospho-D-ribosyl)anthranilate <=> 1-(2-Carboxyphenylamino)-1-deoxy-D-ribulose 5-phosphate (R03509, EC 5.3.1.24). Catalysed by phosphoribosylanthranilate isomerase: trpF (RBI_I01206).
Step 4: 1-(2-Carboxyphenylamino)-1-deoxy-D-ribulose 5-phosphate <=> Indoleglycerol phosphate. 1-(2-Carboxyphenylamino)-1-deoxy-D-ribulose 5-phosphate <=> Indoleglycerol phosphate + CO2 + H2O (R03508, EC 4.1.1.48). Catalysed by indole-3-glycerol phosphate synthase: trpC (RBI_I01207).
Step 5: Indoleglycerol phosphate <=> L-Tryptophan. L-Serine + Indoleglycerol phosphate <=> L-Tryptophan + D-Glyceraldehyde 3-phosphate + H2O (R02722, EC 4.2.1.20). Catalysed by tryptophan synthase alpha chain: trpA (RBI_I01204); tryptophan synthase beta chain: trpB (RBI_I01205).

[Threonine biosynthesis, aspartate => homoserine => threonine (module M00018, complete in this genome)]
Step 1: L-Aspartate <=> 4-Phospho-L-aspartate. ATP + L-Aspartate <=> ADP + 4-Phospho-L-aspartate (R00480, EC 2.7.2.4). Catalysed by aspartate kinase: lysC (RBI_I00798).
Step 2: 4-Phospho-L-aspartate <=> L-Aspartate 4-semialdehyde. L-Aspartate 4-semialdehyde + Orthophosphate + NADP+ <=> 4-Phospho-L-aspartate + NADPH + H+ (R02291, EC 1.2.1.11). Catalysed by aspartate-semialdehyde dehydrogenase: asd (RBI_II00229).
Step 3: L-Aspartate 4-semialdehyde <=> L-Homoserine. L-Homoserine + NAD+ <=> L-Aspartate 4-semialdehyde + NADH + H+ (R01773, EC 1.1.1.3). Catalysed by homoserine dehydrogenase: hom (RBI_I01988). Alternatively: L-Homoserine + NADP+ <=> L-Aspartate 4-semialdehyde + NADPH + H+ (R01775, EC 1.1.1.3). Catalysed by homoserine dehydrogenase: hom.
Step 4: L-Homoserine <=> O-Phospho-L-homoserine. ATP + L-Homoserine <=> ADP + O-Phospho-L-homoserine (R01771, EC 2.7.1.39). Catalysed by homoserine kinase: thrB (RBI_I01991); phosphoserine / homoserine phosphotransferase: thrH (RBI_I00817).
Step 5: O-Phospho-L-homoserine <=> L-Threonine. O-Phospho-L-homoserine + H2O <=> L-Threonine + Orthophosphate (R01466, EC 4.2.3.1). Catalysed by threonine synthase: thrC (RBI_I01112).

[Ornithine biosynthesis, glutamate => ornithine (module M00028, complete in this genome)]
Step 1: L-Glutamate <=> N-Acetyl-L-glutamate. Acetyl-CoA + L-Glutamate <=> CoA + N-Acetyl-L-glutamate (R00259, EC 2.3.1.1). Catalysed by glutamate N-acetyltransferase / amino-acid N-acetyltransferase: argJ (RBI_I01774).
Step 2: N-Acetyl-L-glutamate <=> N-Acetyl-L-glutamate 5-phosphate. ATP + N-Acetyl-L-glutamate <=> ADP + N-Acetyl-L-glutamate 5-phosphate (R02649, EC 2.7.2.8). Catalysed by acetylglutamate kinase: argB (RBI_I01775).
Step 3: N-Acetyl-L-glutamate 5-phosphate <=> N-Acetyl-L-glutamate 5-semialdehyde. N-Acetyl-L-glutamate 5-semialdehyde + Orthophosphate + NADP+ <=> N-Acetyl-L-glutamate 5-phosphate + NADPH + H+ (R03443, EC 1.2.1.38). Catalysed by N-acetyl-gamma-glutamyl-phosphate reductase: argC (RBI_I01773).
Step 4: N-Acetyl-L-glutamate 5-semialdehyde <=> N-Acetylornithine. N-Acetylornithine + 2-Oxoglutarate <=> N-Acetyl-L-glutamate 5-semialdehyde + L-Glutamate (R02283, EC 2.6.1.11). Catalysed by acetylornithine/N-succinyldiaminopimelate aminotransferase: argD (RBI_I01776).
Step 5: N-Acetylornithine <=> L-Ornithine. N-Acetylornithine + L-Glutamate <=> L-Ornithine + N-Acetyl-L-glutamate (R02282, EC 2.3.1.35). Catalysed by glutamate N-acetyltransferase / amino-acid N-acetyltransferase: argJ.

[NAD biosynthesis, aspartate => quinolinate => NAD (module M00115, complete in this genome)]
Step 1: L-Aspartate <=> Iminoaspartate. L-Aspartate + Oxygen <=> Iminoaspartate + Hydrogen peroxide (R00481, EC 1.4.3.16). Catalysed by L-aspartate oxidase: nadB (RBI_I01220).
Step 2: Iminoaspartate <=> Quinolinate. Quinolinate + 2 H2O + Orthophosphate <=> Iminoaspartate + Glycerone phosphate (R04292, EC 2.5.1.72). Catalysed by quinolinate synthase: nadA (RBI_II00323).
Step 3: Quinolinate <=> Nicotinate D-ribonucleotide. Nicotinate D-ribonucleotide + Diphosphate + CO2 <=> Quinolinate + 5-Phospho-alpha-D-ribose 1-diphosphate (R03348, EC 2.4.2.19). Catalysed by nicotinate-nucleotide pyrophosphorylase (carboxylating): nadC (RBI_I01219).
Step 4: Nicotinate D-ribonucleotide <=> Deamino-NAD+. ATP + Nicotinate D-ribonucleotide <=> Diphosphate + Deamino-NAD+ (R03005, EC 2.7.7.18). Catalysed by nicotinate-nucleotide adenylyltransferase: nadD (RBI_I01370).
Step 5: Deamino-NAD+ <=> NAD+. ATP + Deamino-NAD+ + L-Glutamine + H2O <=> AMP + Diphosphate + NAD+ + L-Glutamate (R00257, EC 6.3.5.1). Catalysed by NAD+ synthase (glutamine-hydrolysing): nadE (RBI_I00876).

[Coenzyme A biosynthesis, pantothenate => CoA (module M00120, complete in this genome)]
Step 1: Pantothenate <=> D-4'-Phosphopantothenate. ATP + Pantothenate <=> ADP + D-4'-Phosphopantothenate (R03018, EC 2.7.1.33). Catalysed by type III pantothenate kinase: coaX (RBI_I01490).
Step 2: D-4'-Phosphopantothenate <=> (R)-4'-Phosphopantothenoyl-L-cysteine. CTP + D-4'-Phosphopantothenate + L-Cysteine <=> CMP + Diphosphate + (R)-4'-Phosphopantothenoyl-L-cysteine (R04231, EC 6.3.2.5). Catalysed by phosphopantothenoylcysteine decarboxylase / phosphopantothenate---cysteine ligase: coaBC (RBI_II00377).
Step 3: (R)-4'-Phosphopantothenoyl-L-cysteine <=> Pantetheine 4'-phosphate. (R)-4'-Phosphopantothenoyl-L-cysteine <=> Pantetheine 4'-phosphate + CO2 (R03269, EC 4.1.1.36). Catalysed by phosphopantothenoylcysteine decarboxylase / phosphopantothenate---cysteine ligase: coaBC.
Step 4: Pantetheine 4'-phosphate <=> Dephospho-CoA. ATP + Pantetheine 4'-phosphate <=> Diphosphate + Dephospho-CoA (R03035, EC 2.7.7.3). Catalysed by pantetheine-phosphate adenylyltransferase: coaD (RBI_I00464).
Step 5: Dephospho-CoA <=> CoA. ATP + Dephospho-CoA <=> ADP + CoA (R00130, EC 2.7.1.24). Catalysed by dephospho-CoA kinase: coaE (RBI_I01062).

[Polyamine biosynthesis, arginine => agmatine => putrescine => spermidine (module M00133, complete in this genome)]
Step 1: L-Arginine <=> Agmatine. L-Arginine <=> Agmatine + CO2 (R00566, EC 4.1.1.19). Catalysed by arginine decarboxylase: speA (RBI_I01171).
Step 2: Agmatine <=> Putrescine. Agmatine + H2O <=> Putrescine + Urea (R01157, EC 3.5.3.11). Catalysed by agmatinase: speB1 (RBI_I01173), speB2 (RBI_I01880), speB3 (RBI_I01895), speB4 (RBI_II00443).
Step 3: New starting compound: S-Adenosyl-L-methionine <=> S-Adenosylmethioninamine. S-Adenosyl-L-methionine + H+ <=> S-Adenosylmethioninamine + CO2 (R00178, EC 4.1.1.50). Catalysed by S-adenosylmethionine decarboxylase: speD (RBI_I01170).
Step 4: S-Adenosylmethioninamine + Putrescine <=> Spermidine. S-Adenosylmethioninamine + Putrescine <=> 5'-Methylthioadenosine + Spermidine (R01920, EC 2.5.1.16). Catalysed by spermidine synthase: speE (RBI_I01172).

[C1-unit interconversion, prokaryotes (module M00140, complete in this genome)]
Step 1: Tetrahydrofolate <=> 5,10-Methylenetetrahydrofolate. 5,10-Methylenetetrahydrofolate + Glycine + H2O <=> Tetrahydrofolate + L-Serine (R00945, EC 2.1.2.1). Catalysed by glycine hydroxymethyltransferase: glyA (RBI_I01120).
Step 2: 5,10-Methylenetetrahydrofolate <=> 5,10-Methenyltetrahydrofolate. 5,10-Methylenetetrahydrofolate + NADP+ <=> 5,10-Methenyltetrahydrofolate + NADPH (R01220, EC 1.5.1.5). Catalysed by methylenetetrahydrofolate dehydrogenase (NADP+) / methenyltetrahydrofolate cyclohydrolase: folD (RBI_I01153).
Step 3: 5,10-Methenyltetrahydrofolate <=> 10-Formyltetrahydrofolate. 5,10-Methenyltetrahydrofolate + H2O <=> 10-Formyltetrahydrofolate + H+ (R01655, EC 3.5.4.9). Catalysed by methylenetetrahydrofolate dehydrogenase (NADP+) / methenyltetrahydrofolate cyclohydrolase: folD.
Step 4: 10-Formyltetrahydrofolate <=> Tetrahydrofolate. Tetrahydrofolate + Formate + ATP <=> ADP + Orthophosphate + 10-Formyltetrahydrofolate (R00943, EC 6.3.4.3). Catalysed by formate--tetrahydrofolate ligase: fhs (RBI_I00446).

[Galactose degradation, Leloir pathway, galactose => alpha-D-glucose-1P (module M00632, complete in this genome)]
Step 1: D-Galactose <=> alpha-D-Galactose (R10619, EC 5.1.3.3). Catalysed by aldose 1-epimerase: RBI_I01780.
Step 2: alpha-D-Galactose <=> alpha-D-Galactose 1-phosphate. ATP + alpha-D-Galactose <=> ADP + alpha-D-Galactose 1-phosphate (R01092, EC 2.7.1.6). Catalysed by galactokinase: galK (RBI_I01318), galK (RBI_II00503).
Step 3: alpha-D-Galactose 1-phosphate + UDP-glucose <=> UDP-alpha-D-galactose + D-Glucose 1-phosphate. UDP-glucose + alpha-D-Galactose 1-phosphate <=> D-Glucose 1-phosphate + UDP-alpha-D-galactose (R00955, EC 2.7.7.12). Catalysed by UDPglucose--hexose-1-phosphate uridylyltransferase: galT (RBI_II00151).
Step 4: UDP-alpha-D-galactose <=> UDP-glucose. UDP-glucose <=> UDP-alpha-D-galactose (R00291, EC 5.1.3.2). Catalysed by UDP-glucose 4-epimerase: galE (RBI_I00410).

[Leucine biosynthesis, 2-oxoisovalerate => 2-oxoisocaproate (module M00432, complete in this genome)]
Step 1: 3-Methyl-2-oxobutanoic acid + Acetyl-CoA <=> alpha-Isopropylmalate. alpha-Isopropylmalate + CoA <=> Acetyl-CoA + 3-Methyl-2-oxobutanoic acid + H2O (R01213, EC 2.3.3.13). Catalysed by 2-isopropylmalate synthase: leuA (RBI_II00152).
Step 2: alpha-Isopropylmalate => (2R,3S)-3-Isopropylmalate. alpha-Isopropylmalate <=> 2-Isopropylmaleate + H2O (R03968, EC 4.2.1.33). Catalysed by 3-isopropylmalate/(R)-2-methylmalate dehydratase large subunit: leuC (RBI_I00558); 3-isopropylmalate/(R)-2-methylmalate dehydratase small subunit: leuD (RBI_I00560). Then: (2R,3S)-3-Isopropylmalate <=> 2-Isopropylmaleate + H2O (R04001, EC 4.2.1.33). Catalysed by 3-isopropylmalate/(R)-2-methylmalate dehydratase large subunit: leuC; 3-isopropylmalate/(R)-2-methylmalate dehydratase small subunit: leuD.
Step 3: (2R,3S)-3-Isopropylmalate <=> 4-Methyl-2-oxopentanoate. (2R,3S)-3-Isopropylmalate + NAD+ <=> (2S)-2-Isopropyl-3-oxosuccinate + NADH + H+ (R04426, EC 1.1.1.85). Catalysed by 3-isopropylmalate dehydrogenase: leuB (RBI_I00562). Then: 4-Methyl-2-oxopentanoate + CO2 <=> (2S)-2-Isopropyl-3-oxosuccinate (R01652). Non-enzymatic.

[Fatty acid biosynthesis, initiation (module M00082, complete in this genome)]
Step 1: Acetyl-CoA <=> Malonyl-CoA. ATP + Acetyl-CoA + HCO3- <=> ADP + Orthophosphate + Malonyl-CoA (R00742, EC 6.4.1.2). Catalysed by acetyl-CoA carboxylase, biotin carboxylase subunit: accC (RBI_I01746); acetyl-CoA carboxylase carboxyl transferase subunit alpha: accA (RBI_I01744); acetyl-CoA carboxylase carboxyl transferase subunit beta: accD (RBI_I01745); acetyl-CoA carboxylase biotin carboxyl carrier protein: fabE (RBI_I01748).
Step 2: Malonyl-CoA <=> Malonyl-[acyl-carrier protein]. Malonyl-CoA + Acyl-carrier protein <=> CoA + Malonyl-[acyl-carrier protein] (R01626, EC 2.3.1.39). Catalysed by [acyl-carrier-protein] S-malonyltransferase: fabD (RBI_I01753).
Step 3: From the substrate of step 1: Acetyl-CoA <=> Acetyl-[acyl-carrier protein]. Reaction R01624.
Step 4: Acetyl-[acyl-carrier protein] + Malonyl-[acyl-carrier protein] <=> Acetoacetyl-[acp]. Reaction R04355 (fabF), as in step 1 of module M00083.
* Alternative to steps 3-4: Acetyl-CoA + Malonyl-[acyl-carrier protein] <=> Acetoacetyl-[acp]. Acetyl-CoA + Malonyl-[acyl-carrier protein] <=> Acetoacetyl-[acp] + CoA + CO2 (R10707, EC 2.3.1.180). Catalysed by 3-oxoacyl-[acyl-carrier-protein] synthase III: fabH (RBI_I01752).

[Thiamine salvage pathway, HMP/HET => TMP (module M00899, complete in this genome)]
Step 1: 5-(2-Hydroxyethyl)-4-methylthiazole <=> 4-Methyl-5-(2-phosphooxyethyl)thiazole. ATP + 5-(2-Hydroxyethyl)-4-methylthiazole <=> ADP + 4-Methyl-5-(2-phosphooxyethyl)thiazole (R04448, EC 2.7.1.50). Catalysed by hydroxyethylthiazole kinase: thiM (RBI_II00005).
Step 2: New starting compound: 4-Amino-5-hydroxymethyl-2-methylpyrimidine <=> 4-Amino-2-methyl-5-(phosphooxymethyl)pyrimidine. ATP + 4-Amino-5-hydroxymethyl-2-methylpyrimidine <=> ADP + 4-Amino-2-methyl-5-(phosphooxymethyl)pyrimidine (R03471, EC 2.7.1.49). Catalysed by hydroxymethylpyrimidine/phosphomethylpyrimidine kinase: thiD (RBI_II00002).
Step 3: 4-Amino-2-methyl-5-(phosphooxymethyl)pyrimidine <=> 4-Amino-5-hydroxymethyl-2-methylpyrimidine diphosphate. ATP + 4-Amino-2-methyl-5-(phosphooxymethyl)pyrimidine <=> ADP + 4-Amino-5-hydroxymethyl-2-methylpyrimidine diphosphate (R04509, EC 2.7.4.7). Catalysed by hydroxymethylpyrimidine/phosphomethylpyrimidine kinase: thiD.
